# Cardiolipin Biosynthesis CL(12:0/15:1(9Z)/15:1(11Z)/26:1(11Z)) (PW007055)

Organism: Saccharomyces cerevisiae S288C
Source: YMDB

## Proteins
Probable 1-acyl-sn-glycerol-3-phosphate acyltransferase (SLC1, YDL052C, P33333); Glycerol-3-phosphate O-acyltransferase 1 (GPT1, YBL011W, P32784); Glycerol-3-phosphate O-acyltransferase 2 (GPT2, YKR067W, P36148); Lysophospholipid acyltransferase (ALE1, YOR175C, Q08548); CDP-diacylglycerol--glycerol-3-phosphate 3-phosphatidyltransferase (PGS1, YCL004W, P25578); Phosphatidate cytidylyltransferase (CDS1, YBR029C, P38221); Cardiolipin synthase (CRD1, YDL142C, Q07560); Lipase 5 (TGL5, YOR081C, Q12043); Lipase 4 (TGL4, YKR089C, P36165); Phosphatidylglycerophosphatase GEP4, mitochondrial (GEP4, YHR100C, P38812); Taz1p (N1NWI7); Cld1p (N1P9W4); Mitochondrial distribution and morphology protein 35 (MDM35, YKL053C-A, O60200); Mitochondrial distribution and morphology protein 10 (MDM10, YAL010C, P18409); Maintenance of mitochondrial morphology protein 1 (MMM1, YLL006W, P41800); Mitochondrial distribution and morphology protein 34 (MDM34, YGL219C, P53083); Phosphatidate cytidylyltransferase, mitochondrial (TAM41, YGR046W, P53230); Protein UPS1, mitochondrial (UPS1, YLR193C, Q05776); Lysophosphatidic acid:oleoyl-CoA acyltransferase 1 (LOA1, YPR139C, Q06508); Mitochondrial distribution and morphology protein 12 (MDM12, YOL009C, Q92328)

## Metabolites
Coenzyme A; Glycerol 3-phosphate; Pyrophosphate; LPA(16:0/0:0); Cytidine triphosphate; Palmityl-CoA; Dihydroxyacetone phosphate; Cytidine monophosphate; NADPH; NADP; hexadec-2-enoyl-CoA; palmitoyl-CoA; hydron; water; phosphate; PA(16:0/16:1(9Z)); CL(12:0/15:1(9Z)/15:1(11Z)/26:1(11Z)); 1-MLCL(0:0/16:0/16:0/16:0); 2-MLCL(16:0/16:0/16:0/0:0); CDP-DG(12:0/15:1(9Z)); CDP-DG(15:1(11Z)/26:1(11Z)); PA(12:0/15:1(9Z)); PGP(16:0/16:0); PG(16:0/16:0); Glycerone phosphate

## Reactions of these enzymes among the pathway's metabolites
1. PA(12:0/15:1(9Z)) + Hydrogen Ion + Cytidine triphosphate => Pyrophosphate + CDP-DG(12:0/15:1(9Z)); enzyme: Phosphatidate cytidylyltransferase (CDS1), Phosphatidate cytidylyltransferase, mitochondrial (TAM41)
2. CDP-DG(12:0/15:1(9Z)) + Glycerol 3-phosphate => PGP(16:0/16:0) + Hydrogen Ion + Cytidine monophosphate; enzyme: CDP-diacylglycerol--glycerol-3-phosphate 3-phosphatidyltransferase (PGS1)
3. PGP(16:0/16:0) + water => phosphate + PG(16:0/16:0); enzyme: Phosphatidylglycerophosphatase GEP4, mitochondrial (GEP4)
4. PG(16:0/16:0) + CDP-DG(15:1(11Z)/26:1(11Z)) => Cytidine monophosphate + Hydrogen Ion + CL(12:0/15:1(9Z)/15:1(11Z)/26:1(11Z)); enzyme: Cardiolipin synthase (CRD1)
5. CL(12:0/15:1(9Z)/15:1(11Z)/26:1(11Z)) => 1-MLCL(0:0/16:0/16:0/16:0); enzyme: Cld1p (N1P9W4)
6. 2-MLCL(16:0/16:0/16:0/0:0) => CL(12:0/15:1(9Z)/15:1(11Z)/26:1(11Z)); enzyme: Taz1p (N1NWI7)